Fatty acid degradation - Yersinia pseudotuberculosis IP 32953 (serotype I)
KEGG pathway yps00071
Organism: Yersinia pseudotuberculosis IP 32953 (serotype I) (Prokaryotes > Bacteria > Enterobacteria > Yersinia)
Projected from a reference pathway through KEGG orthologs, so not all of it need apply to this organism.
Class: Metabolism > Lipid metabolism

beta-Oxidation (module M00087, complete in this genome)
1. Palmitoyl-CoA => trans-Hexadec-2-enoyl-CoA. Palmitoyl-CoA + FAD <=> trans-Hexadec-2-enoyl-CoA + FADH2 (R01279, EC 1.3.99.-). Catalysed by acyl-CoA dehydrogenase: fadF (YPTB0883).
2. trans-Hexadec-2-enoyl-CoA <=> (S)-3-Hydroxyhexadecanoyl-CoA. (S)-3-Hydroxyhexadecanoyl-CoA <=> trans-Hexadec-2-enoyl-CoA + H2O (R04738, EC 4.2.1.17). Catalysed by 3-hydroxyacyl-CoA dehydrogenase / enoyl-CoA hydratase / 3-hydroxybutyryl-CoA epimerase: faoA (YPTB2636); 3-hydroxyacyl-CoA dehydrogenase / enoyl-CoA hydratase / 3-hydroxybutyryl-CoA epimerase / enoyl-CoA isomerase: fadB (YPTB0267).
3. (S)-3-Hydroxyhexadecanoyl-CoA <=> 3-Oxopalmitoyl-CoA. (S)-3-Hydroxyhexadecanoyl-CoA + NAD+ <=> 3-Oxopalmitoyl-CoA + NADH + H+ (R04737, EC 1.1.1.35). Catalysed by 3-hydroxyacyl-CoA dehydrogenase / enoyl-CoA hydratase / 3-hydroxybutyryl-CoA epimerase: faoA; 3-hydroxyacyl-CoA dehydrogenase / enoyl-CoA hydratase / 3-hydroxybutyryl-CoA epimerase / enoyl-CoA isomerase: fadB.
4. 3-Oxopalmitoyl-CoA <=> Tetradecanoyl-CoA + Acetyl-CoA. Tetradecanoyl-CoA + Acetyl-CoA <=> CoA + 3-Oxopalmitoyl-CoA (R03991, EC 2.3.1.16). Catalysed by acetyl-CoA acyltransferase: fadA (YPTB0266), YPTB2637.
5. Tetradecanoyl-CoA => trans-Tetradec-2-enoyl-CoA. Tetradecanoyl-CoA + FAD <=> trans-Tetradec-2-enoyl-CoA + FADH2 (R03990, EC 1.3.99.-). Catalysed by acyl-CoA dehydrogenase: fadF.
6. trans-Tetradec-2-enoyl-CoA <=> (S)-3-Hydroxytetradecanoyl-CoA. (S)-3-Hydroxytetradecanoyl-CoA <=> trans-Tetradec-2-enoyl-CoA + H2O (R04740, EC 4.2.1.17). Catalysed by 3-hydroxyacyl-CoA dehydrogenase / enoyl-CoA hydratase / 3-hydroxybutyryl-CoA epimerase: faoA; 3-hydroxyacyl-CoA dehydrogenase / enoyl-CoA hydratase / 3-hydroxybutyryl-CoA epimerase / enoyl-CoA isomerase: fadB.
7. (S)-3-Hydroxytetradecanoyl-CoA <=> 3-Oxotetradecanoyl-CoA. (S)-3-Hydroxytetradecanoyl-CoA + NAD+ <=> 3-Oxotetradecanoyl-CoA + NADH (R04739, EC 1.1.1.35). Catalysed by 3-hydroxyacyl-CoA dehydrogenase / enoyl-CoA hydratase / 3-hydroxybutyryl-CoA epimerase: faoA; 3-hydroxyacyl-CoA dehydrogenase / enoyl-CoA hydratase / 3-hydroxybutyryl-CoA epimerase / enoyl-CoA isomerase: fadB.
8. 3-Oxotetradecanoyl-CoA <=> Lauroyl-CoA + Acetyl-CoA. Lauroyl-CoA + Acetyl-CoA <=> CoA + 3-Oxotetradecanoyl-CoA (R03858, EC 2.3.1.16). Catalysed by acetyl-CoA acyltransferase: fadA, YPTB2637.
9. Lauroyl-CoA => 2-trans-Dodecenoyl-CoA. Lauroyl-CoA + FAD <=> 2-trans-Dodecenoyl-CoA + FADH2 (R03857, EC 1.3.99.-). Catalysed by acyl-CoA dehydrogenase: fadF.
10. 2-trans-Dodecenoyl-CoA <=> (S)-3-Hydroxydodecanoyl-CoA. (S)-3-Hydroxydodecanoyl-CoA <=> 2-trans-Dodecenoyl-CoA + H2O (R04170, EC 4.2.1.17). Catalysed by 3-hydroxyacyl-CoA dehydrogenase / enoyl-CoA hydratase / 3-hydroxybutyryl-CoA epimerase: faoA; 3-hydroxyacyl-CoA dehydrogenase / enoyl-CoA hydratase / 3-hydroxybutyryl-CoA epimerase / enoyl-CoA isomerase: fadB.
11. (S)-3-Hydroxydodecanoyl-CoA <=> 3-Oxododecanoyl-CoA. (S)-3-Hydroxydodecanoyl-CoA + NAD+ <=> 3-Oxododecanoyl-CoA + NADH + H+ (R04741, EC 1.1.1.35). Catalysed by 3-hydroxyacyl-CoA dehydrogenase / enoyl-CoA hydratase / 3-hydroxybutyryl-CoA epimerase: faoA; 3-hydroxyacyl-CoA dehydrogenase / enoyl-CoA hydratase / 3-hydroxybutyryl-CoA epimerase / enoyl-CoA isomerase: fadB.
12. 3-Oxododecanoyl-CoA <=> Decanoyl-CoA + Acetyl-CoA. Decanoyl-CoA + Acetyl-CoA <=> CoA + 3-Oxododecanoyl-CoA (R04742, EC 2.3.1.16). Catalysed by acetyl-CoA acyltransferase: fadA, YPTB2637.
13. Decanoyl-CoA => trans-Dec-2-enoyl-CoA. Decanoyl-CoA + FAD <=> trans-Dec-2-enoyl-CoA + FADH2 (R04754, EC 1.3.99.-). Catalysed by acyl-CoA dehydrogenase: fadF.
14. trans-Dec-2-enoyl-CoA <=> (S)-Hydroxydecanoyl-CoA. (S)-Hydroxydecanoyl-CoA <=> trans-Dec-2-enoyl-CoA + H2O (R04744, EC 4.2.1.17). Catalysed by 3-hydroxyacyl-CoA dehydrogenase / enoyl-CoA hydratase / 3-hydroxybutyryl-CoA epimerase: faoA; 3-hydroxyacyl-CoA dehydrogenase / enoyl-CoA hydratase / 3-hydroxybutyryl-CoA epimerase / enoyl-CoA isomerase: fadB.
15. (S)-Hydroxydecanoyl-CoA <=> 3-Oxodecanoyl-CoA. Reaction R04743. No gene is listed for this step.
16. 3-Oxodecanoyl-CoA <=> Octanoyl-CoA + Acetyl-CoA. Octanoyl-CoA + Acetyl-CoA <=> CoA + 3-Oxodecanoyl-CoA (R03778, EC 2.3.1.16). Catalysed by acetyl-CoA acyltransferase: fadA, YPTB2637.
17. Octanoyl-CoA => trans-Oct-2-enoyl-CoA. Octanoyl-CoA + FAD <=> trans-Oct-2-enoyl-CoA + FADH2 (R03777, EC 1.3.99.-). Catalysed by acyl-CoA dehydrogenase: fadF.
18. trans-Oct-2-enoyl-CoA <=> (S)-3-Hydroxyoctanoyl-CoA. (S)-3-Hydroxyoctanoyl-CoA <=> trans-Oct-2-enoyl-CoA + H2O (R04746, EC 4.2.1.17). Catalysed by 3-hydroxyacyl-CoA dehydrogenase / enoyl-CoA hydratase / 3-hydroxybutyryl-CoA epimerase: faoA; 3-hydroxyacyl-CoA dehydrogenase / enoyl-CoA hydratase / 3-hydroxybutyryl-CoA epimerase / enoyl-CoA isomerase: fadB.
19. (S)-3-Hydroxyoctanoyl-CoA <=> 3-Oxooctanoyl-CoA. (S)-3-Hydroxyoctanoyl-CoA + NAD+ <=> 3-Oxooctanoyl-CoA + NADH + H+ (R04745, EC 1.1.1.35). Catalysed by 3-hydroxyacyl-CoA dehydrogenase / enoyl-CoA hydratase / 3-hydroxybutyryl-CoA epimerase: faoA; 3-hydroxyacyl-CoA dehydrogenase / enoyl-CoA hydratase / 3-hydroxybutyryl-CoA epimerase / enoyl-CoA isomerase: fadB.
20. 3-Oxooctanoyl-CoA <=> Hexanoyl-CoA + Acetyl-CoA. Hexanoyl-CoA + Acetyl-CoA <=> CoA + 3-Oxooctanoyl-CoA (R04747, EC 2.3.1.16). Catalysed by acetyl-CoA acyltransferase: fadA, YPTB2637.
21. Hexanoyl-CoA => trans-Hex-2-enoyl-CoA. Hexanoyl-CoA + FAD <=> trans-Hex-2-enoyl-CoA + FADH2 (R04751, EC 1.3.99.-). Catalysed by acyl-CoA dehydrogenase: fadF.
22. trans-Hex-2-enoyl-CoA <=> (S)-Hydroxyhexanoyl-CoA. (S)-Hydroxyhexanoyl-CoA <=> trans-Hex-2-enoyl-CoA + H2O (R04749, EC 4.2.1.17). Catalysed by 3-hydroxyacyl-CoA dehydrogenase / enoyl-CoA hydratase / 3-hydroxybutyryl-CoA epimerase: faoA; 3-hydroxyacyl-CoA dehydrogenase / enoyl-CoA hydratase / 3-hydroxybutyryl-CoA epimerase / enoyl-CoA isomerase: fadB.
23. (S)-Hydroxyhexanoyl-CoA <=> 3-Oxohexanoyl-CoA. (S)-Hydroxyhexanoyl-CoA + NAD+ <=> 3-Oxohexanoyl-CoA + NADH + H+ (R04748, EC 1.1.1.35). Catalysed by 3-hydroxyacyl-CoA dehydrogenase / enoyl-CoA hydratase / 3-hydroxybutyryl-CoA epimerase: faoA; 3-hydroxyacyl-CoA dehydrogenase / enoyl-CoA hydratase / 3-hydroxybutyryl-CoA epimerase / enoyl-CoA isomerase: fadB.
24. 3-Oxohexanoyl-CoA <=> Butanoyl-CoA + Acetyl-CoA. Acetyl-CoA + Butanoyl-CoA <=> CoA + 3-Oxohexanoyl-CoA (R01177, EC 2.3.1.16). Catalysed by acetyl-CoA acyltransferase: fadA, YPTB2637.
25. Butanoyl-CoA => Crotonoyl-CoA. Butanoyl-CoA + FAD <=> FADH2 + Crotonoyl-CoA (R01175, EC 1.3.99.-). Catalysed by acyl-CoA dehydrogenase: fadF.
26. Crotonoyl-CoA <=> (S)-3-Hydroxybutanoyl-CoA. (S)-3-Hydroxybutanoyl-CoA <=> Crotonoyl-CoA + H2O (R03026, EC 4.2.1.17). Catalysed by 3-hydroxyacyl-CoA dehydrogenase / enoyl-CoA hydratase / 3-hydroxybutyryl-CoA epimerase: faoA; 3-hydroxyacyl-CoA dehydrogenase / enoyl-CoA hydratase / 3-hydroxybutyryl-CoA epimerase / enoyl-CoA isomerase: fadB.
27. (S)-3-Hydroxybutanoyl-CoA <=> Acetoacetyl-CoA. (S)-3-Hydroxybutanoyl-CoA + NAD+ <=> Acetoacetyl-CoA + NADH + H+ (R01975, EC 1.1.1.35). Catalysed by 3-hydroxyacyl-CoA dehydrogenase / enoyl-CoA hydratase / 3-hydroxybutyryl-CoA epimerase: faoA; 3-hydroxyacyl-CoA dehydrogenase / enoyl-CoA hydratase / 3-hydroxybutyryl-CoA epimerase / enoyl-CoA isomerase: fadB.
28. Acetoacetyl-CoA <=> Acetyl-CoA. 2 Acetyl-CoA <=> CoA + Acetoacetyl-CoA (R00238, EC 2.3.1.16). Catalysed by acetyl-CoA acyltransferase: fadA, YPTB2637.

Further reactions
Hexadecanoic acid <=> Palmitoyl-CoA. ATP + Hexadecanoic acid + CoA <=> AMP + Palmitoyl-CoA + Diphosphate (R01280, EC 6.2.1.3). Catalysed by long-chain-fatty-acid---CoA ligase: YPTB0674, fadD (YPTB2057).
(S)-3-Hydroxybutanoyl-CoA <=> (R)-3-Hydroxybutanoyl-CoA (R03276, EC 5.1.2.3). Catalysed by 3-hydroxyacyl-CoA dehydrogenase / enoyl-CoA hydratase / 3-hydroxybutyryl-CoA epimerase: faoA; 3-hydroxyacyl-CoA dehydrogenase / enoyl-CoA hydratase / 3-hydroxybutyryl-CoA epimerase / enoyl-CoA isomerase: fadB.
Acyl-carrier protein + Long-chain fatty acid <=> Long-chain acyl-[acyl-carrier protein]. ATP + Long-chain fatty acid + Acyl-carrier protein <=> AMP + Diphosphate + Long-chain acyl-[acyl-carrier protein] (R01406, EC 6.2.1.20). Catalysed by acyl-[acyl-carrier-protein]-phospholipid O-acyltransferase / long-chain-fatty-acid--[acyl-carrier-protein] ligase: aas (YPTB3042).
cis,cis-3,6-Dodecadienoyl-CoA <=> trans,cis-Lauro-2,6-dienoyl-CoA (R04756, EC 5.3.3.8). Catalysed by 3-hydroxyacyl-CoA dehydrogenase / enoyl-CoA hydratase / 3-hydroxybutyryl-CoA epimerase / enoyl-CoA isomerase: fadB.
Primary alcohol <=> Aldehyde. Primary alcohol + NAD+ <=> Aldehyde + NADH + H+ (R00623, EC 1.1.1.1). Catalysed by S-(hydroxymethyl)glutathione dehydrogenase / alcohol dehydrogenase: YPTB1517; acetaldehyde dehydrogenase / alcohol dehydrogenase: adhE (YPTB2103); alcohol dehydrogenase: YPTB0382.

Modules complete in this genome
beta-Oxidation, acyl-CoA synthesis (M00086)
beta-Oxidation (M00087)
